filtered-Reactions.tbl (DriesClose/Validation-PaRMMoSaHN): PWY-8440
Organism: an organism or community that the file does not name
15 reactions and 5 genes.

1. Adenosine:phosphate alpha-D-ribosyltransferase (rxn01138_c0), EC 2.4.2.1
   Phosphate + Adenosine ⇌ Adenine + Ribose 1-phosphate  (cytosol)
   Genes: HFBJIN_16220 or HFBJIN_21045
   KEGG R01561; MetaNetX MNXR103343

2. Deoxyadenosine:orthophosphate ribosyltransferase (rxn01859_c0), EC 2.4.2.1
   Phosphate + Deoxyadenosine ⇌ Adenine + deoxyribose-1-phosphate  (cytosol)
   Genes: HFBJIN_16220 or HFBJIN_21045
   KEGG R02557; MetaNetX MNXR103344

3. Deoxyguanosine:orthophosphate ribosyltransferase (rxn01446_c0), EC 2.4.2.1
   Phosphate + Deoxyguanosine ⇌ Guanine + deoxyribose-1-phosphate  (cytosol)
   Genes: HFBJIN_16220 or HFBJIN_21045
   KEGG R01969; MetaNetX MNXR103346

4. guanosine:phosphate alpha-D-ribosyltransferase (rxn01548_c0), EC 2.4.2.1
   Phosphate + Guanosine ⇌ Ribose 1-phosphate + Guanine  (cytosol)
   Genes: HFBJIN_16220 or HFBJIN_21045
   KEGG R02147; MetaNetX MNXR103345

5. inosine:phosphate alpha-D-ribosyltransferase (rxn01358_c0), EC 2.4.2.1
   Phosphate + Inosine ⇌ Ribose 1-phosphate + HYXN  (cytosol)
   Genes: HFBJIN_16220 or HFBJIN_21045
   KEGG R01863; MetaNetX MNXR103347

6. Deoxyinosine:orthophosphate ribosyltransferase (rxn01985_c0), EC 2.4.2.1
   Phosphate + Deoxyinosine ⇌ HYXN + deoxyribose-1-phosphate  (cytosol)
   Genes: HFBJIN_16220 or HFBJIN_21045
   KEGG R02748; MetaNetX MNXR103348

7. deoxyuridine:orthophosphate 2-deoxy-D-ribosyltransferase (rxn01799_c0), EC 2.4.2.1
   Phosphate + Deoxyuridine ⇌ Uracil + deoxyribose-1-phosphate  (cytosol)
   Genes: HFBJIN_16220 or HFBJIN_21045
   KEGG R02484; MetaNetX MNXR97818

8. purine-nucleoside:phosphate ribosyltransferase (rxn01684_c0), EC 2.4.2.1
   Phosphate + Nebularine ⇌ Ribose 1-phosphate + Purine  (cytosol)
   Genes: HFBJIN_16220 or HFBJIN_21045
   KEGG R08368; MetaNetX MNXR103350

9. 1,2-Ethanediol:NAD+ oxidoreductase (rxn01305_c0), EC 1.1.1.77
   NAD + 1,2-Ethanediol ⇌ H+ + NADH + Glycolaldehyde  (cytosol)
   Genes: HFBJIN_01535 or HFBJIN_10030 or HFBJIN_23140
   KEGG R01781; MetaNetX MNXR107167

10. Propane-1,2-diol:NAD+ oxidoreductase (rxn01615_c0), EC 1.1.1.77
   NAD + 1,2-Propanediol ⇌ H+ + NADH + L-Lactaldehyde  (cytosol)
   Genes: HFBJIN_01535 or HFBJIN_10030 or HFBJIN_23140
   KEGG R02257; MetaNetX MNXR107413

11. (S)-Propane-1,2-diol:NAD+ oxidoreductase (rxn15317_c0), EC 1.1.1.77
   NAD + (2S)-propane-1,2-diol ⇌ H+ + NADH + L-Lactaldehyde  (cytosol)
   Genes: HFBJIN_01535 or HFBJIN_10030 or HFBJIN_23140

12. N-Ribosylnicotinamide:orthophosphate ribosyltransferase (rxn01646_c0), EC 2.4.2.1
   Phosphate + N-Ribosylnicotinamide → H+ + Ribose 1-phosphate + Nicotinamide  (cytosol)
   Genes: HFBJIN_16220 or HFBJIN_21045
   KEGG R02294; MetaNetX MNXR103048

13. Nicotinate D-ribonucleoside:orthophosphate ribosyltransferase (rxn01647_c0), EC 2.4.2.1
   Phosphate + Nicotinate D-ribonucleoside → H+ + Ribose 1-phosphate + Niacin  (cytosol)
   Genes: HFBJIN_16220 or HFBJIN_21045
   KEGG R02295; MetaNetX MNXR102011

14. Xanthosine:orthophosphate ribosyltransferase (rxn01649_c0), EC 2.4.2.1
   Phosphate + Xanthosine → Ribose 1-phosphate + XAN  (cytosol)
   Genes: HFBJIN_16220 or HFBJIN_21045
   KEGG R02297; MetaNetX MNXR103349

15. (R)-Propane-1,2-diol:NAD+ oxidoreductase (rxn02209_c0), EC 1.1.1.77
   NAD + (R)-1,2-Propanediol ⇌ H+ + NADH + D-Lactaldehyde  (cytosol)
   Genes: HFBJIN_01535 or HFBJIN_10030 or HFBJIN_23140
   KEGG R03080; MetaNetX MNXR95713